data_sd07 (SysBioInra/RBApy): Others
Organism: Synechocystis sp. PCC 6803
7 reactions and 2 genes.

- NAD+ + H2O + beta-Aminopropion aldehyde -> 2 H+ + NADH + beta-Alanine in the cytosplasm. beta-Aminopropion aldehyde_NAD+ oxidoreductase (EC 1.2.1.3), encoded by slr0091.
- H+ + NADH + L-Lactaldehyde <-> NAD+ + (S)-Propane-1,2-diol in the cytosplasm. lacaldehyde reductase (S-propane-1,2-diol forming) (EC 1.1.1.77), encoded by slr0091.
- L-Glutamate 5-semialdehyde -> H+ + H2O + 1-Pyrroline-5-carboxylate in the cytosplasm. L-glutamate 5-semialdehyde dehydratase (spontaneous), no gene assigned.
- H2O + L-Cystathionine -> Pyruvate + L-Homocysteine + Ammonium in the cytosplasm. cystathionine b-lyase (EC 4.4.1.18), no gene assigned.
- H+ + 3-Carboxy-4-methyl-2-oxopentanoate -> CO2 + 4-Methyl-2-oxopentanoate in the cytosplasm. 2-Oxo-4-methyl-3-carboxypentanoate decarboxylation (EC 2.2.1.6), no gene assigned.
- NAD+ + H2O + Glycolaldehyde -> 2 H+ + NADH + Glycolate in the cytosplasm. Glycolaldehyde dehydrogenase (EC 1.2.1.47), encoded by slr0091.
- 2 H+ + 2 Reduced ferredoxin + Oxidized thioredoxin -> 2 Oxidized ferredoxin + Reduced thioredoxin in the cytosplasm. ferredoxin_thioredoxin reductase (EC 1.18.-.-), encoded by sll0554.